Biotin metabolism in Wolbachia pipientis wMel
Subsystem of Path2Models BMID000000141406, a genome-scale metabolic model of Wolbachia pipientis wMel. It holds 10 reactions and 5 genes.
The model assigns no subsystems; reactions are grouped by the KEGG pathway of their KEGG reaction, so a group may be only a fragment of its pathway. Arrows are two-way because the pipeline did not curate directions.

1. Biotinyl-5'-AMP:apo-[carboxylase] ligase (AMP-forming) (MNXR48741_i), EC 6.3.4.10, 6.3.4.11, 6.3.4.15, 6.3.4.9
   H(+) + AMP + Holo-[carboxylase] ⇌ biotinyl-5'-AMP + Apo-[carboxylase]  (intracellular)
   Genes: WD0970

2. biotin:CoA ligase (AMP-forming) (MNXR934_i), EC 6.2.1.11, 6.3.4.10, 6.3.4.11, 6.3.4.15, 6.3.4.9
   H(+) + ATP + biotin ⇌ diphosphate(3-) + biotinyl-5'-AMP  (intracellular)
   Genes: WD0970

3. 3-hydroxyglutaryl-[acp]-methyl-ester:NADP+ oxidoreductase (MNXR61368_i), EC 1.1.1.100
   H(+) + NADPH + 3-Ketoglutaryl-[acp] methyl ester ⇌ NADP(+) + 3-Hydroxyglutaryl-[acp] methyl ester  (intracellular)
   Genes: WD0650

4. 3-hydroxyglutaryl-[acp]-methyl-ester hydro-lyase (MNXR61369_i), EC 4.2.1.59
   H2O + Enoylglutaryl-[acp] methyl ester ⇌ 3-Hydroxyglutaryl-[acp] methyl ester  (intracellular)
   Genes: WD1083

5. glutaryl-[acp]-methyl-ester:NADP+ oxidoreductase (MNXR61370_i), EC 1.3.1.10
   H(+) + NADPH + Enoylglutaryl-[acp] methyl ester ⇌ NADP(+) + Glutaryl-[acp] methyl ester  (intracellular)
   Genes: WD0085

6. glutaryl-[acp]-methyl-ester:malonyl-[acyl-carrier protein] C-acyltransferase (decarboxylating) (MNXR61371_i), EC 2.3.1.179, 2.3.1.41
   CO(2) + holo-[acyl-carrier protein] + 3-Ketopimeloyl-[acp] methyl ester ⇌ carboxyacetyl-[acyl-carrier protein] + Glutaryl-[acp] methyl ester  (intracellular)
   Genes: WD1194

7. malonyl-[acyl-carrier protein]-methyl-ester:malonyl-[acyl-carrier protein] C-acyltransferase (MNXR61367_i), EC 2.3.1.179, 2.3.1.41
   CO(2) + holo-[acyl-carrier protein] + 3-Ketoglutaryl-[acp] methyl ester ⇌ carboxyacetyl-[acyl-carrier protein] + Malonyl-[acp] methyl ester  (intracellular)
   Genes: WD1194

8. 3-hydroxypimeloyl-[acp]-methyl-ester:NADP+ oxidoreductase (MNXR61372_i), EC 1.1.1.100
   H(+) + NADPH + 3-Ketopimeloyl-[acp] methyl ester ⇌ NADP(+) + 3-Hydroxypimeloyl-[acp] methyl ester  (intracellular)
   Genes: WD0650

9. 3-hydroxypimeloyl-[acp]-methyl-ester hydro-lyase (MNXR61373_i), EC 4.2.1.59
   H2O + Enoylpimeloyl-[acp] methyl ester ⇌ 3-Hydroxypimeloyl-[acp] methyl ester  (intracellular)
   Genes: WD1083

10. pimelyl-[acyl-carrier protein]-methyl-ester:NADP+ oxidoreductase (MNXR61374_i), EC 1.3.1.10
   H(+) + NADPH + Enoylpimeloyl-[acp] methyl ester ⇌ Pimelyl-[acyl-carrier protein] methyl ester + NADP(+)  (intracellular)
   Genes: WD0085

Genes: WD0970, WD0650, WD1083, WD0085, WD1194